EMBL GEMs Desulfotomaculum guttoideum DSM 4024: genome-scale metabolic model of Desulfotomaculum guttoideum DSM 4024
Built automatically with CarveMe from the RefSeq genome (Machado et al. 2018, PMID 30192979).

The model has 1631 reactions, 1161 metabolites and 962 genes. Metabolites by compartment: cytosol 791, extracellular space 186, periplasm 184.
The model file names no subsystems; reactions are grouped by the subsystem or pathway that their identifiers have in BiGG, VMH, KEGG or MetaCyc, so a group may be only a fragment of its pathway.

Subsystems (reactions, genes):
- Exchange and demand reactions: 187, 0
- Transport, Inner Membrane: 121, 98
- Cell Envelope Biosynthesis: 116, 46
- Alternate Carbon Metabolism: 109, 133
- Cofactor and Prosthetic Group Biosynthesis: 100, 92
- Glycerophospholipid metabolism: 98, 16
- Transport: 98, 162
- Nucleotide Salvage Pathway: 97, 83
- Transport, Outer Membrane Porin: 84, 2
- Transport, extracellular: 33, 22
- Membrane Lipid Metabolism: 33, 9
- Inorganic Ion Transport and Metabolism: 33, 21
- Arginine and proline metabolism: 31, 24
- Reactions with no subsystem: 23, 23
- Purine and Pyrimidine Biosynthesis: 22, 22
- Tyrosine, Tryptophan, and Phenylalanine Metabolism: 22, 23
- Methionine Metabolism: 21, 17
- Glycolysis / Gluconeogenesis: 21, 43
- Murein Recycling: 19, 16
- Valine, leucine, and isoleucine metabolism: 18, 12
- Transport, Outer Membrane: 13, 2
- Pyruvate metabolism: 12, 19
- Amino acids and related molecules: 12, 8
- Threonine and Lysine Metabolism: 12, 19
- Folate Metabolism: 12, 14
- Pentose phosphate pathway: 12, 16
- Murein Biosynthesis: 11, 7
- Histidine metabolism: 11, 13
- Carbohydrates and related molecules: 11, 9
- Citric Acid Cycle: 10, 14
- Cysteine Metabolism: 10, 13
- Alanine and Aspartate Metabolism: 9, 11
- Glycine and Serine Metabolism: 9, 15
- Aromatic Compound degradation: 8, 2
- Energy Metabolism: 8, 14
- Nitrogen metabolism: 6, 7
- Methylglyoxal Metabolism: 6, 8
- Starch and sucrose metabolism: 6, 8
- Pyrimidine metabolism: 6, 5
- Central Metabolism: 6, 6
- Butanoate metabolism: 5, 4
- 4 hydroxyphenylacetate catabolism: 5, 3
- Vitamins and Cofactor Biosynthesis: 5, 3
- Anaplerotic Reactions: 5, 5
- Sulfur metabolism: 4, 1
- Aromatic Compounds Degradation, B Ketoadipate pathway: 4, 2
- Amino Acid Metabolism: 4, 4
- Fructose and mannose metabolism: 4, 8
- Galactose metabolism: 4, 3
- Xylan Metabolism: 4, 3
- Glycine, serine, alanine, and threonine metabolism: 4, 4
- Lipids: 3, 1
- Fatty Acid Degradation: 3, 4
- Lysine biosynthesis: 3, 2
- Nucleotide Metabolism: 3, 3
- Nucleotides: 3, 3
- Glycerolipid metabolism: 3, 4
- Oxidative Phosphorylation: 3, 5
- Aromatic Compounds Degradation, Toluene Pathway: 3, 2
- Fatty acid activation: 3, 2
- Membrane bioenergetics: 3, 2
- Glutamate metabolism: 3, 5
- Mannan Metabolism: 3, 1
- NAD Metabolism: 3, 4
- PHAs Metabolism: 2, 0
- 1 2 Propanediol Catabolism: 2, 3
- ATP-driven transport: 2, 8
- Alternate Carbon and Nitrogen source, Amines and Polyamines Metabolism: 2, 1
- Glycine, serine and threonine metabolism: 2, 5
- Folate biosynthesis: 2, 0
- Pyrimidine catabolism: 2, 2
- Riboflavin metabolism: 2, 2
- Polyprenyl Metabolism: 2, 1
- Glucan Metabolism: 2, 2
- Glyoxylate and dicarboxylate metabolism: 2, 2
- Tyrosine metabolism: 2, 2
- Propanoate metabolism: 2, 2
- Biomass and maintenance functions: 2, 3
- TCA cycle: 2, 3
- Gluconeogenesis: 2, 1
- Respiration: 2, 2
- Nucleotides and nucleic acids: 2, 1
- Urea cycle and metabolism of amino groups: 1, 1
- Thiamine metabolism: 1, 1
- Stickland Reaction: 1, 1
- Coenzymes and prosthetic groups: 1, 0
- Cellulose Metabolism: 1, 1
- Other Amino Acid Metabolism: 1, 2
- Other function: 1, 1
- Valine, leucine and isoleucine degradation: 1, 0
- Fatty Acid Metabolism: 1, 0
- Phosphate and sulfur: 1, 0
- One carbon pool by folate: 1, 1
- Putative Transporters: 1, 1
- Glyoxylate Metabolism: 1, 1
- Calvin cycle/Pentose phosphate pathway: 1, 1
- Glutathione metabolism: 1, 1
- Nitrite metabolism: 1, 2
- Laminarine Metabolism: 1, 2
- Inositol phosphate metabolism: 1, 0
- Inositol Metabolism: 1, 1
- Nicotinate and nicotinamide metabolism: 1, 1
- Nitrate Reduction Pathway: 1, 0
- Vitamin B6 metabolism: 1, 1
- Raffinose Metabolism: 1, 1
- Alternate Carbon source: 1, 1
- Pentose and glucuronate interconversions: 1, 0
- Secondary transporters: 1, 0
- Alanine, aspartate and glutamate metabolism: 1, 0
- SUCC transport: 1, 1
- Lipopolysaccharide biosynthesis: 1, 1
- Cofactor and Prosthetic Group Metabolism: 1, 2
- Tryptophan metabolism: 1, 3
- Aminosugar metabolism: 1, 3

Biomass reaction Biomass reaction: 0.000215957 10-Formyltetrahydrofolate + 0.497466 L-Alanine + 0.000215957 S-Adenosyl-L-methionine + 0.286451 L-Arginine + 0.233442 L-Asparagine + 0.233442 L-Aspartate + 52.4155 ATP + 0.00504062 Calcium + 0.00504062 Chloride + 0.000557809 Coenzyme A + 9.68419e-05 Co2+ + 0.129292 CTP + 0.000686609 Cu2+ + 0.0886878 L-Cysteine + 0.0253397 DATP + 0.0261638 DCTP + 0.0261638 DGTP + 0.0253397 DTTP + 0.000215957 Flavin adenine dinucleotide oxidized + 0.00650293 Fe2+ + 0.00756142 Fe3+ + 0.254849 L-Glutamine + 0.254849 L-Glutamate + 0.59329 Glycine + 0.208303 GTP + 47.0666 H2O + 0.0917461 L-Histidine + 0.281354 L-Isoleucine + 0.189029 Potassium + 0.436303 L-Leucine + 0.332324 L-Lysine + 0.148832 L-Methionine + 0.00840103 Magnesium + 0.000215957 5,10-Methylenetetrahydrofolate + 0.000669178 Mn2+ + 9.68419e-05 Menaquinol 8 + 0.00177318 Nicotinamide adenine dinucleotide + 0.000432883 Nicotinamide adenine dinucleotide phosphate + 0.179414 L-Phenylalanine + 0.214074 L-Proline + 0.000215957 Pyridoxal 5'-phosphate + 0.000215957 Riboflavin + 0.208977 L-Serine + 0.004201 Sulfate + 0.000215957 5,6,7,8-Tetrahydrofolate + 0.000215957 Thiamine diphosphate + 0.245675 L-Threonine + 0.0550478 L-Tryptophan + 0.133541 L-Tyrosine + 0.0968419 Undecaprenyl-diphospho-N-acetylmuramoyl-(N-acetylglucosamine)-L-ala-D-glu-meso-2,6-diaminopimeloyl-D-ala-D-ala + 0.139553 UTP + 0.409798 L-Valine + 0.000330231 Zinc => 52.2462 ADP + 52.2462 H+ + 52.242 Phosphate + 0.749462 Diphosphate